1305849.3 (emmamglass/PATHGENN): Streptomycin biosynthesis
Organism: Enterococcus faecium Aus0085
7 reactions and 17 genes.
The model file names no subsystems; reactions are grouped by the subsystem or pathway that their identifiers have in BiGG, VMH, KEGG or MetaCyc, so a group may be only a fragment of its pathway.
Gene identifiers with a prefix, such as efu:HMPREF0351_11230, appear to be sequence matches in KEGG and can belong to other species.

1. Myo-Inositol-1(Or 4)-Monophosphatase (rxn28001_c), EC 3.1.3.25
   Inositol 3-phosphate + H2O -> Phosphate + L-Inositol  (cytosol)
   Genes: efu:HMPREF0351_11230

2. myo-Inositol:NAD+ 2-oxidoreductase (rxn00879_c), EC 1.1.1.18
   NAD + L-Inositol <-> 2-Inosose + NADH + H+  (cytosol)
   Genes: efau:EFAU085_02855 or efau:EFAU085_02854 or paen:P40081_11740 or lgn:ABM34_10290

3. Hexokinase (rxn34232_c), EC 2.7.1.1, 2.7.1.2
   ATP + D-Glucose <-> ADP + H+ + D-glucose-6-phosphate  (cytosol)
   Genes: ljo:LJ_0195 or rgu:A4W93_04245 or efc:EFAU004_01749 or ptx:ABW99_20025 or myl:C3E77_01360 or masw:AM586_23275

4. Dttp:Alpha-D-Glucose-1-Phosphate Thymidylyltransferase (rxn33715_c), EC 2.7.7.24
   Glucose-1-phosphate + TTP <-> dTDPglucose + PPi  (cytosol)
   Genes: abao:BEQ56_00080 or efc:EFAU004_01394

5. Dtdp-Glucose 4,6-Dehydratase (rxn33182_c), EC 4.2.1.46
   dTDPglucose -> H2O + dTDP-4-oxo-6-deoxy-D-glucose  (cytosol)
   Genes: efau:EFAU085_00936

6. dTDP-4-dehydro-6-deoxy-D-glucose 3,5-epimerase (rxn02000_c), EC 5.1.3.13
   dTDP-4-oxo-6-deoxy-D-glucose <-> dTDP-4-oxo-L-rhamnose  (cytosol)
   Genes: efc:EFAU004_01393 or efau:EFAU085_01979

7. Dtdp-4-Dehydrorhamnose Reductase (rxn32259_c), EC 1.1.1.133
   NADPH + dTDP-4-oxo-L-rhamnose + H+ <-> NADP + dTDP-rhamnose  (cytosol)
   Genes: efau:EFAU085_00937